E. coli iJR904 (bioasp/meneco-pp): genome-scale metabolic model of an organism or community that the file does not name
File 2800.sbml in the GitHub repository bioasp/meneco-pp.

The model has 1567 reactions, 2129 metabolites and 0 genes. Metabolites by compartment: cytosol 1039, periplasm 442, extraorganism 324, boundary 324.
The model file names no subsystems; reactions are grouped by the subsystem or pathway that their identifiers have in BiGG, VMH, KEGG or MetaCyc, so a group may be only a fragment of its pathway.

Subsystems (reactions, genes):
- Transport, Inner Membrane: 187, 0
- Transport, Outer Membrane Porin: 169, 0
- Glycerophospholipid metabolism: 151, 0
- Cofactor and Prosthetic Group Biosynthesis: 128, 0
- Alternate Carbon Metabolism: 125, 0
- Exchange and demand reactions: 99, 0
- Nucleotide Salvage Pathway: 94, 0
- Exchange/demand reaction: 89, 0
- Cell Envelope Biosynthesis: 80, 0
- Inorganic Ion Transport and Metabolism: 72, 0
- Lipopolysaccharide Biosynthesis / Recycling: 40, 0
- Oxidative Phosphorylation: 28, 0
- Murein Recycling: 25, 0
- Arginine and proline metabolism: 24, 0
- Membrane Lipid Metabolism: 23, 0
- Transport, Outer Membrane: 22, 0
- tRNA charging: 17, 0
- Glycolysis / Gluconeogenesis: 16, 0
- Purine and Pyrimidine Biosynthesis: 15, 0
- Tyrosine, Tryptophan, and Phenylalanine Metabolism: 13, 0
- Valine, leucine, and isoleucine metabolism: 11, 0
- Citric Acid Cycle: 10, 0
- Methionine Metabolism: 10, 0
- Glycine and Serine Metabolism: 9, 0
- Pentose phosphate pathway: 9, 0
- Murein Biosynthesis: 9, 0
- Nitrogen metabolism: 8, 0
- Reactions with no subsystem: 8, 0
- Cysteine Metabolism: 7, 0
- Methylglyoxal Metabolism: 7, 0
- Anaplerotic Reactions: 7, 0
- Pyruvate metabolism: 6, 0
- Alanine and Aspartate Metabolism: 6, 0
- Threonine and Lysine Metabolism: 6, 0
- Histidine metabolism: 6, 0
- Transport: 4, 0
- Transport, periplasmatic: 3, 0
- Folate Metabolism: 3, 0
- Glutamate metabolism: 3, 0
- Glyoxylate Metabolism: 3, 0
- Alternate Carbon: 2, 0
- Biomass and maintenance functions: 2, 0
- ROS Detoxification: 2, 0
- Glycine, serine, alanine, and threonine metabolism: 2, 0
- Benzoate degradation: 1, 0
- Glycine, serine and threonine metabolism: 1, 0
- Alternate Carbon and Nitrogen source, Amines and Polyamines Metabolism: 1, 0
- Sulfite metabolism: 1, 0
- Butanoate metabolism: 1, 0
- Respiration: 1, 0
- Sulfur metabolism: 1, 0